One subsystem of C_beijerinckii_791 (DriesClose/Validation-PaRMMoSaHN), a genome-scale metabolic model of an organism or community that the file does not name: 6 reactions and 1 gene.

1. D-Glucono-1,5-lactone lactonohydrolase, EC 3.1.1.17
   H2O + Gluconolactone -> H+ + GLCN  (cytosol)

2. ATP:D-Gluconate 6-phosphotransferase, EC 2.7.1.12
   ATP + GLCN -> H+ + ADP + 6-Phospho-D-gluconate  (cytosol)
   Genes: HFBJIN_12415

3. L-Arabinono-1,5-lactone lactonohydrolase, EC 3.1.1.17
   H2O + L-Arabinono-1,5-lactone -> H+ + L-Arabinonate  (cytosol)

4. L-Gulono-1,4-lactone lactonohydrolase, EC 3.1.1.17
   H2O + L-Gulonolactone <-> H+ + Gulonate  (cytosol)

5. epsilon-Caprolactone lactonohydrolase, EC 3.1.1.17
   H2O + 2-Oxepanone -> H+ + 6-Hydroxyhexanoate  (cytosol)

6. L-Dehydroascorbate lactonohydrolase, EC 3.1.1.17
   H2O + Dehydroascorbate -> 2,3-Dioxo-L-gulonate  (cytosol)

Subsystem: sorbitol biosynthesis II